426430.24 (emmamglass/PATHGENN): Valine, leucine and isoleucine biosynthesis
Organism: Staphylococcus aureus subsp. aureus str. Newman
16 reactions and 10 genes.
The model file names no subsystems; reactions are grouped by the subsystem or pathway that their identifiers have in BiGG, VMH, KEGG or MetaCyc, so a group may be only a fragment of its pathway.
The model names genes by KEGG entries, such as sau:SA1860. These are probably homologs, not this organism's own genes.

1. (S)-2-acetolactate pyruvate-lyase (carboxylating) (rxn30334_c), EC 2.2.1.6, 4.1.3.18
   2 Pyruvate + H+ → CO2 + (2S)-2-hydroxy-2-methyl-3-oxobutanoate  (cytosol)
   Genes: sau:SA1860 or sac:SACOL2043 or sau:SA2008

2. (R)-2,3-Dihydroxy-3-methylbutanoate:NADP+ oxidoreductase (isomerizing) (rxn35351_c), EC 1.1.1.86
   NADPH + H+ + (2S)-2-hydroxy-2-methyl-3-oxobutanoate ⇌ (2R)-2,3-dihydroxy-3-methylbutanoate + NADP  (cytosol)
   Genes: sac:SACOL2045

3. (R)-2,3-Dihydroxy-3-methylbutanoate hydro-lyase (rxn35527_c), EC 4.2.1.9
   (2R)-2,3-dihydroxy-3-methylbutanoate → H2O + 3-Methyl-2-oxobutanoate  (cytosol)
   Genes: sac:SACOL2042

4. 2-Isopropylmalate Synthase (rxn30151_c), EC 2.3.3.13, 4.1.3.12
   H2O + Acetyl-CoA + 3-Methyl-2-oxobutanoate → CoA + H+ + 2-Isopropylmalate  (cytosol)
   Genes: sao:SAOUHSC_00914 or sac:SACOL2046

5. Isopropylmalate Isomerase (rxn27543_c), EC 4.2.1.33
   2-Isopropylmalate ⇌ H2O + 2-Isopropylmaleate  (cytosol)
   Genes: sac:SACOL2049 or sau:SA1864

6. Isopropylmalate Isomerase (rxn33015_c), EC 4.2.1.33
   3-Isopropylmalate ⇌ 2-Isopropylmaleate + H2O  (cytosol)
   Genes: sac:SACOL2049 or sau:SA1864

7. (S)-2-Acetolactate methylmutase (rxn32500_c), EC 1.1.1.86, 5.4.99.3
   (2S)-2-hydroxy-2-methyl-3-oxobutanoate ⇌ 2-Oxo-3-hydroxyisovalerate  (cytosol)
   Genes: sac:SACOL2045

8. (R)-2,3-Dihydroxy-3-methylbutanoate:NADP+ oxidoreductase (rxn31783_c), EC 1.1.1.86
   NADP + 2,3-Dihydroxy-isovalerate ⇌ NADPH + H+ + 2-Oxo-3-hydroxyisovalerate  (cytosol)
   Genes: sac:SACOL2045

9. (R)-2,3-Dihydroxy-3-methylpentanoate:NADP+ oxidoreductase (rxn31982_c), EC 1.1.1.86
   2,3-Dihydroxy-3-methylvalerate + NADP ⇌ NADPH + H+ + (R)-3-Hydroxy-3-methyl-2-oxopentanoate  (cytosol)
   Genes: sac:SACOL2045

10. (S)-2-Aceto-2-hydroxybutanoate:NADP+ oxidoreductase (isomerizing) (rxn32798_c), EC 1.1.1.86, 5.4.99.3
   2-Aceto-2-hydroxybutanoate ⇌ (R)-3-Hydroxy-3-methyl-2-oxopentanoate  (cytosol)
   Genes: sac:SACOL2045

11. Dihydroxy-Acid Dehydratase (rxn27818_c), EC 4.2.1.9
   2,3-Dihydroxy-3-methylvalerate → H2O + 3MOP  (cytosol)
   Genes: sac:SACOL2042

12. (R)-2-Methylmalate Hydro-Lyase (rxn32196_c), EC 4.2.1.35
   D-Citramalate ⇌ H2O + Citraconate  (cytosol)
   Genes: sac:SACOL2049 or sau:SA1864

13. 2-methylmaleate hydratase (rxn33387_c)
   Citraconate + H2O ⇌ D-erythro-3-Methylmalate  (cytosol)
   Genes: sac:SACOL2049 or sau:SA1864

14. (2R,3S)-3-methylmalate:NAD+ oxidoreductase (rxn32091_c), EC 1.1.1.85
   NAD + D-erythro-3-Methylmalate → NADH + CO2 + 2-Oxobutyrate  (cytosol)
   Genes: sac:SACOL2047

15. Acetolactate Synthase (rxn27667_c), EC 2.2.1.6
   Pyruvate + H+ + 2-Oxobutyrate ⇌ CO2 + 2-Aceto-2-hydroxybutanoate  (cytosol)
   Genes: sau:SA1860 or sac:SACOL2043 or sau:SA2008

16. (2R,3S)-3-isopropylmalate:NAD+ oxidoreductase (rxn37956_c), EC 1.1.1.85
   NAD + 3-Isopropylmalate ⇌ 2-isopropyl-3-oxosuccinate + NADH + H+  (cytosol)
   Genes: sac:SACOL2047

Genes: sau:SA1860, sac:SACOL2043, sau:SA2008, sac:SACOL2045, sac:SACOL2042, sac:SACOL2049, sau:SA1864, sao:SAOUHSC_00914, sac:SACOL2046, sac:SACOL2047